Lactobacillus plantarum strain TMW 1.708 (Tjmoutinho/Lactobacillus): Glutathione metabolism
Organism: Lactiplantibacillus plantarum
5 reactions and 5 genes.
The model file names no subsystems; reactions are grouped by the subsystem or pathway that their identifiers have in BiGG, VMH, KEGG or MetaCyc, so a group may be only a fragment of its pathway.

1. L-cysteinylglycine dipeptidase, EC 3.4.11.1, 3.4.11.2, 3.4.11.23
   H2O + Cys-Gly ⇌ Glycine + L-Cysteine  (cytosol)
   Genes: 1590_._471_._peg_._217 or 1590_._471_._peg_._1315

2. gamma-L-Glutamyl-L-cysteine:glycine ligase (ADP-forming), EC 6.3.2.3
   ATP + Glycine + gamma-Glutamylcysteine → ADP + Phosphate + GSH + H+  (cytosol)
   Genes: 1590_._471_._peg_._1994

3. Glutathione:hydrogen-peroxide oxidoreductase, EC 1.11.1.9
   H2O2 + 2 GSH → 2 H2O + Oxidized glutathione  (cytosol)
   Genes: 1590_._471_._peg_._192 or 1590_._471_._peg_._192

4. Thiosulfate:thiol sulfurtransferase, EC 2.8.1.3
   2 GSH + H2S2O3 ⇌ H+ + Sulfite + Oxidized glutathione + H2S  (cytosol)
   Genes: 1590_._471_._peg_._1868

5. L-Glutamate:L-cysteine gamma-ligase (ADP-forming), EC 6.3.2.2
   ATP + L-Glutamate + L-Cysteine → ADP + Phosphate + H+ + gamma-Glutamylcysteine  (cytosol)
   Genes: 1590_._471_._peg_._1994

Genes: 1590_._471_._peg_._1994, 1590_._471_._peg_._217, 1590_._471_._peg_._1315, 1590_._471_._peg_._192, 1590_._471_._peg_._1868